Latilactobacillus_curvatus_ELA214117_testmultiplegenomes (TheMEMOLab/SalmonMicrobialGenomeAtlas_SMGA): Glyoxylate and dicarboxylate metabolism
Organism: Latilactobacillus curvatus
3 reactions and 2 genes.

1. Phosphoglycolate Phosphatase (PGLYCP), EC 3.1.3.18
   2-phosphonatoglycolate(3-) + H2O → glycolate + phosphate  (cytosol)
   Genes: Latilactobacillus_curvatus_ELA214117__testmultiplegenomes.RAST.CDS.1098

2. tartronate semialdehyde reductase irreversible (TRSAR)
   2-Hydroxy-3-oxopropanoate + H+ + NADH → D-glycerate + NAD+  (cytosol)
   Genes: Latilactobacillus_curvatus_ELA214117__testmultiplegenomes.RAST.CDS.1633

3. tartronate semialdehyde reductase, NADP (TRSARry)
   2-Hydroxy-3-oxopropanoate + H+ + NADPH ⇌ D-glycerate + NADP+  (cytosol)
   Genes: Latilactobacillus_curvatus_ELA214117__testmultiplegenomes.RAST.CDS.1633

Genes: Latilactobacillus_curvatus_ELA214117__testmultiplegenomes.RAST.CDS.1098, Latilactobacillus_curvatus_ELA214117__testmultiplegenomes.RAST.CDS.1633